EMBL GEMs Noviherbaspirillum massiliense JC206: Putative Transporters
Organism: Noviherbaspirillum massiliense JC206
3 reactions and 1 gene.
The model file names no subsystems; reactions are grouped by the subsystem or pathway that their identifiers have in BiGG, VMH, KEGG or MetaCyc, so a group may be only a fragment of its pathway.

- D-Galactarate [extracellular space] + H+ [extracellular space] <-> D-Galactarate [cytosol] + H+ [cytosol]. D-galactarte transport via proton symport, reversible, no gene assigned.
- 3-hydroxycinnamic acid [extracellular space] + H+ [extracellular space] <-> 3-hydroxycinnamic acid [cytosol] + H+ [cytosol]. 3-hydroxycinnamic acid transport via proton symport, reversible, no gene assigned.
- H+ [extracellular space] + Phenylpropanoate [extracellular space] <-> H+ [cytosol] + Phenylpropanoate [cytosol]. 3-phenylpropionate transport via proton symport, reversible, encoded by WP_019141411.1.